One subsystem of 1310.8 (emmamglass/Bacterial_Pathogens_GENRE_Database), a genome-scale metabolic model of Streptococcus sobrinus: 39 reactions.
The model file names no subsystems; reactions are grouped by the subsystem or pathway that their identifiers have in BiGG, VMH, KEGG or MetaCyc, so a group may be only a fragment of its pathway.

reaction | equation | compartment | EC | gene rule | PMID
Co(III) Reductase: S. oneidensis | methymenaquinol 7 [extracellular] + 2 Co3+ [extracellular] <=> methylmenaquinone 7 [cytosol] + 2 H+ [cytosol] + 2 Co2+ [cytosol] | several | - | - | -
cobalt (Co+2) transport out via proton antiport (periplasm) | H+ [extracellular] + Co2+ [extracellular] <=> H+ [cytosol] + Co2+ [cytosol] | several | - | - | -
Tetrathionate Reductase | Tetrathionate [extracellular] + methymenaquinol 7 [extracellular] <=> 2 H2S2O3 [cytosol] + methylmenaquinone 7 [cytosol] | several | - | - | -
Sulfite Reductase (methylmenaquinone) | Sulfite [extracellular] + 3 methymenaquinol 7 [extracellular] <=> 3 H2O [cytosol] + H2S [cytosol] + 3 methylmenaquinone 7 [cytosol] | several | - | - | -
ATP phosphohydrolase (polar-amino-acid-importing) | LL-2,6-Diaminopimelate [extracellular] + H2O [cytosol] + ATP [cytosol] => ADP [cytosol] + Phosphate [cytosol] + H+ [cytosol] + LL-2,6-Diaminopimelate [cytosol] | several | - | - | -
glycerophoglycerol transport via diffusion (extracellular to periplasm) | Glycerophosphoglycerol [extracellular] <=> Glycerophosphoglycerol [cytosol] | several | - | - | -
Intracellular_FADH2_transport | FADH2 [extracellular] <=> FADH2 [cytosol] | several | - | - | -
Trans-Rxnbwi-115401.Ce.Maizeexp.Oh_Oh | H2O [extracellular] <=> H2O [cytosol] | several | - | - | -
Nadh Transport, Glyoxysome | H+ [extracellular] <=> NADH [cytosol] + H+ [cytosol] | several | - | - | -
manganese transport in via proton symport | Mn2+ [extracellular] + H+ [extracellular] <=> Mn2+ [cytosol] + H+ [cytosol] | several | 2.A.55.-.- | - | -
magnesium (Mg+2) transport in/out via proton antiport (periplasm) | 2 H+ [extracellular] + Mg [extracellular] <=> 2 H+ [cytosol] + Mg [cytosol] | several | - | - | -
Transport of dethiobiotin, mitochondrial | Dethiobiotin [extracellular] <=> Dethiobiotin [cytosol] | several | - | - | -
calcium transport in/out via proton antiporter | Ca2+ [extracellular] + H+ [extracellular] <=> Ca2+ [cytosol] + H+ [cytosol] | several | 2.A.19.-.- | - | -
Cotransport of L-histidine and H+ | 2 L-Histidine [extracellular] + 2 H+ [extracellular] <=> 2 H+ [cytosol] + 2 L-Histidine [cytosol] | several | - | - | -
GTP/GDP translocase, mitochondrial (electroneutral) | H+ [extracellular] <=> GDP [cytosol] + GTP [cytosol] + H+ [cytosol] | several | - | - | -
ADP:ATP exchange | Phosphate [extracellular] <=> ATP [cytosol] + ADP [cytosol] + Phosphate [cytosol] | several | - | - | -
Mitochondrial thiamine pyrophosphate carrier 1 | TPP [extracellular] <=> TPP [cytosol] | several | - | - | -
electrogenic potassium:proton antiport | 2 H+ [extracellular] + K+ [extracellular] <=> 2 H+ [cytosol] + K+ [cytosol] | several | - | - | -
Light_rxn_2 | 3 ADP [cytosol] + 3 Phosphate [extracellular] + 14 H+ [extracellular] <=> 3 H2O [cytosol] + 3 ATP [cytosol] + 11 H+ [cytosol] | several | - | - | -
Chloride/Proton Antiport | 2 Cl- [extracellular] + H+ [extracellular] <=> H+ [cytosol] + 2 Cl- [cytosol] | several | - | - | -
aspartate-glutamate peroxisomal shuttle | L-Glutamate [extracellular] + L-Aspartate [extracellular] <=> L-Glutamate [cytosol] + L-Aspartate [cytosol] | several | - | - | -
L-Lysine Transport Out Via Proton Antiport Reversible | L-Lysine [extracellular] + H+ [extracellular] <=> L-Lysine [cytosol] + H+ [cytosol] | several | - | - | -
L-threonine  via sodium symport (periplasm) | L-Threonine [extracellular] + Na+ [extracellular] <=> L-Threonine [cytosol] + Na+ [cytosol] | several | - | - | -
Cotransport of L-leucine and H+ | 2 H+ [extracellular] + 2 L-Leucine [extracellular] <=> 2 H+ [cytosol] + 2 L-Leucine [cytosol] | several | - | - | -
Na+/Proline-L Symporter | L-Proline [extracellular] + Na+ [extracellular] <=> L-Proline [cytosol] + Na+ [cytosol] | several | - | - | -
D-Glucose Transport Via Pep:Pyr Pts | D-Glucose [extracellular] + Phosphoenolpyruvate [cytosol] => Pyruvate [cytosol] + D-glucose-6-phosphate [cytosol] | several | - | - | -
Cotransport of L-alanine and H+ | 2 L-Alanine [extracellular] + 2 H+ [extracellular] <=> 2 L-Alanine [cytosol] + 2 H+ [cytosol] | several | - | - | -
L-Valine Transport In Via Sodium Symport | L-Valine [extracellular] + Na+ [extracellular] <=> L-Valine [cytosol] + Na+ [cytosol] | several | - | - | -
Cotransport of L-serine and H+ | 2 L-Serine [extracellular] + 2 H+ [extracellular] <=> 2 L-Serine [cytosol] + 2 H+ [cytosol] | several | - | - | -
sulfite transport via diffusion (extracellular to periplasm) | Sulfite [extracellular] <=> Sulfite [cytosol] | several | - | - | -
sodium independent glutamine/arginine exchange | L-Arginine [extracellular] + L-Glutamine [extracellular] <=> L-Arginine [cytosol] + L-Glutamine [cytosol] | several | - | - | -
Cotransport of L-cysteine and H+ | 2 H+ [extracellular] + 2 L-Cysteine [extracellular] <=> 2 H+ [cytosol] + 2 L-Cysteine [cytosol] | several | - | - | -
Asparagine/Na+ symporter | L-Asparagine [extracellular] + Na+ [extracellular] <=> L-Asparagine [cytosol] + Na+ [cytosol] | several | - | - | -
Cotransport of L-phenylalanine and H+ | 2 L-Phenylalanine [extracellular] + 2 H+ [extracellular] <=> 2 L-Phenylalanine [cytosol] + 2 H+ [cytosol] | several | - | - | -
Cotransport of L-glycine and H+ | 2 Glycine [extracellular] + 2 H+ [extracellular] <=> 2 Glycine [cytosol] + 2 H+ [cytosol] | several | - | - | -
tryptophan uptake | L-Tryptophan [extracellular] <=> L-Tryptophan [cytosol] | several | - | - | -
L-tyrosine transport via diffusion (extracellular to periplasm) | L-Tyrosine [extracellular] <=> L-Tyrosine [cytosol] | several | - | - | -
Cotransport of L-methionine and H+ | 2 L-Methionine [extracellular] + 2 H+ [extracellular] <=> 2 L-Methionine [cytosol] + 2 H+ [cytosol] | several | - | - | -
L-Isoleucine Transport In Via Sodium Symport | L-Isoleucine [extracellular] + Na+ [extracellular] <=> L-Isoleucine [cytosol] + Na+ [cytosol] | several | - | - | -

Subsystem: Transport